Cysteine and methionine metabolism in Brevundimonas subvibrioides ATCC 15264
Subsystem of KBase model GCF_000144605.1, a genome-scale metabolic model of Brevundimonas subvibrioides ATCC 15264. It holds 12 reactions and 14 genes.
The model file names no subsystems; reactions are grouped by the subsystem or pathway that their identifiers have in BiGG, VMH, KEGG or MetaCyc, so a group may be only a fragment of its pathway.

1. acetyl-CoA:L-serine O-acetyltransferase (rxn00423_c0), EC 2.3.1.30
   Acetyl-CoA + L-Serine => CoA + O-Acetyl-L-serine  (cytosol)
   Genes: BRESU_RS07985

2. O3-acetyl-L-serine:hydrogen-sulfide 2-amino-2-carboxyethyltransferase (rxn00649_c0), EC 2.5.1.47, 2.5.1.65
   H2S + O-Acetyl-L-serine => Acetate + L-Cysteine  (cytosol)
   Genes: BRESU_RS05980 or BRESU_RS07380

3. O-Acetyl-L-homoserine succinate-lyase (adding cysteine) (rxn02302_c0), EC 2.5.1.48
   L-Cysteine + O-Acetyl-L-homoserine <=> Acetate + H+ + Cystathionine  (cytosol)
   Genes: BRESU_RS05305

4. L-Cysteine hydrogen-sulfide-lyase (deaminating; pyruvate-forming) (rxn00566_c0), EC 4.1.99.1, 4.4.1.1, 4.4.1.28
   H2O + L-Cysteine => NH3 + Pyruvate + H+ + H2S  (cytosol)
   Genes: BRESU_RS07925 or BRESU_RS09515

5. Methylthioadenosine methylthioribohydrolase (rxn01021_c0), EC 3.2.2.16, 3.2.2.9
   H2O + 5-Methylthioadenosine <=> Adenine + 5-Methylthio-D-ribose  (cytosol)
   Genes: BRESU_RS08080

6. S-Adenosyl-L-homocysteine homocysteinylribohydrolase (rxn00143_c0), EC 3.2.2.9
   H2O + S-Adenosyl-homocysteine <=> Adenine + S-Ribosylhomocysteine  (cytosol)
   Genes: BRESU_RS08080

7. O-Succinyl-L-homoserine succinate-lyase (deaminating; 2-oxobutanoate-forming) (rxn00740_c0), EC 2.5.1.48, 4.3.1.-
   H2O + O-Succinyl-L-homoserine => NH3 + Succinate + H+ + 2-Oxobutyrate  (cytosol)
   Genes: BRESU_RS05305

8. Acetyl-CoA:L-homoserine O-acetyltransferase (rxn01303_c0), EC 2.3.1.31
   Acetyl-CoA + L-Homoserine => CoA + O-Acetyl-L-homoserine  (cytosol)
   Genes: BRESU_RS05310

9. S-Adenosyl-L-homocysteine hydrolase (rxn00141_c0), EC 3.3.1.1
   H2O + S-Adenosyl-homocysteine <=> Homocysteine + Adenosine  (cytosol)
   Genes: BRESU_RS00180

10. 5-Methyltetrahydrofolate:L-homocysteine S-methyltransferase (rxn00693_c0), EC 2.1.1.13
   Homocysteine + 5-Methyltetrahydrofolate <=> L-Methionine + Tetrahydrofolate  (cytosol)
   Genes: BRESU_RS11520 and BRESU_RS11515

11. ATP:L-methionine S-adenosyltransferase (rxn00126_c0), EC 2.5.1.6
   H2O + ATP + L-Methionine => Phosphate + PPi + S-Adenosyl-L-methionine + H+  (cytosol)
   Genes: BRESU_RS01955

12. L-methionine:oxidized-thioredoxin S-oxidoreductase (rxn06077_c0), EC 1.8.4.13, 1.8.4.14
   H2O + L-Methionine + trdox <=> L-Methionine S-oxide + trdrd  (cytosol)
   Genes: BRESU_RS14245 and BRESU_RS16275

Genes: BRESU_RS07985, BRESU_RS08080, BRESU_RS05980, BRESU_RS07380, BRESU_RS07925, BRESU_RS09515, BRESU_RS01955, BRESU_RS05305, BRESU_RS14245, BRESU_RS16275, BRESU_RS05310, BRESU_RS11520, BRESU_RS11515, BRESU_RS00180